One subsystem of MODELRICHARDS 2016 (fcentler/microbialSim), a genome-scale metabolic model of an organism or community that the file does not name: 5 reactions and 5 genes.

1. (2R)-O-phospho-3-sulfolactate sulfo-lyase, EC 4.4.1.19
   Sulfite + Phosphoenolpyruvate => (2R)-Phosphosulfolactate  (cytosol)
   Genes: MMP0273

2. (R)-2-phospho-3-sulfolactate phosphohydrolase, EC 3.1.3.71
   H2O + (2R)-Phosphosulfolactate => H+ + Phosphate + (2R)-3-Sulfolactate  (cytosol)
   Genes: MMP0161

3. (R)-2-hydroxyacid:NAD+ oxidoreductase, EC 1.1.1.272
   NAD + (2R)-3-Sulfolactate <=> H+ + NADH + 3-Sulfopyruvate  (cytosol)
   Genes: MMP1133

4. sulfopyruvate carboxy-lyase, EC 4.1.1.79
   H+ + 3-Sulfopyruvate => CO2 + Sulfoacetaldehyde  (cytosol)
   Genes: MMP0411 and MMP1689

5. Coenzyme M synthesis
   H2S + H2 + Sulfoacetaldehyde => H2O + CoM  (cytosol)

Genes: MMP0273, MMP0411, MMP1689, MMP1133, MMP0161

Subsystem: Coenzyme M Biosynthesis